Cardiolipin Biosynthesis CL(a-13:0/a-13:0/18:2(9Z,11Z)/a-25:0)[rac] (SMP0407767)

Organism: Mus musculus
Category: Metabolite Pathway / Metabolic

Summary:
Cardiolipin (CL) is an important component of the inner mitochondrial membrane where it constitutes about 20% of the total lipid composition. It is essential for the optimal function of numerous enzymes that are involved in mitochondrial energy metabolism (Wikipedia). Cardiolipin biosynthesis occurs mainly in the mitochondria, but there also exists an alternative synthesis route for CDP-diacylglycerol that takes place in the endoplasmic reticulum. This second route may supplement this pathway. All membrane-localized enzymes are coloured dark green in the image. First, dihydroxyacetone phosphate (or glycerone phosphate) from glycolysis is used by the cytosolic enzyme glycerol-3-phosphate dehydrogenase [NAD(+)] to synthesize sn-glycerol 3-phosphate. Second, the mitochondrial outer membrane enzyme glycerol-3-phosphate acyltransferase esterifies an acyl-group to the sn-1 position of sn-glycerol 3-phosphate to form 1-acyl-sn-glycerol 3-phosphate (lysophosphatidic acid or LPA). Third, the enzyme 1-acyl-sn-glycerol-3-phosphate acyltransferase converts LPA into phosphatidic acid (PA or 1,2-diacyl-sn-glycerol 3-phosphate) by esterifying an acyl-group to the sn-2 position of the glycerol backbone. PA is then transferred to the inner mitochondrial membrane to continue cardiolipin synthesis. Fourth, magnesium-dependent phosphatidate cytidylyltransferase catalyzes the conversion of PA into CDP-diacylglycerol. Fifth, CDP-diacylglycerol--glycerol-3-phosphate 3-phosphatidyltransferase synthesizes phosphatidylglycerophosphate (PGP). Sixth, phosphatidylglycerophosphatase and protein-tyrosine phosphatase dephosphorylates PGP to form phosphatidylglycerol (PG). Last, cardiolipin synthase catalyzes the synthesis of cardiolipin by transferring a phosphatidyl group from a second CDP-diacylglycerol to PG. It requires a divalent metal cation cofactor.

Reactions among these elements:
1. Dihydroxyacetone phosphate + NADH => Glycerol 3-phosphate + NAD; catalyst: Glycerol-3-phosphate dehydrogenase [NAD(+)], cytoplasmic (Gpd1)
2. Anteisotridecanoyl-CoA + Glycerol 3-phosphate => Coenzyme A + LysoPA(a-13:0/0:0); catalyst: Glycerol-3-phosphate acyltransferase
3. LysoPA(a-13:0/0:0) + Anteisotridecanoyl-CoA => PA(a-13:0/a-13:0) + Coenzyme A; catalyst: 1-Acyl-sn-glycerol-3-phosphate acyltransferase epsilon
4. Cytidine triphosphate + PA(a-13:0/a-13:0) => Pyrophosphate + CDP-DG(a-13:0/a-13:0); catalyst: Phosphatidate cytidylyltransferase 2
5. CDP-DG(a-13:0/a-13:0) + Glycerol 3-phosphate => PGP(a-13:0/a-13:0) + Cytidine monophosphate; catalyst: CDP-diacylglycerol--glycerol-3-phosphate 3-phosphatidyltransferase, mitochondrial

Proteins:
Glycerol-3-phosphate dehydrogenase [NAD(+)], cytoplasmic (Gpd1, P13707); Glycerol-3-phosphate dehydrogenase [NAD(+)], cytoplasmic (Gpd1, Q5DTS5); 1-Acyl-sn-glycerol-3-phosphate acyltransferase epsilon (Agpat5, Q9D1E8); 1-acyl-sn-glycerol-3-phosphate acyltransferase epsilon (Agpat5, Q8CGN6); Phosphatidate cytidylyltransferase 2 (Cds2, Q99L43); Phosphatidate cytidylyltransferase 2 (Cds2, Q6NSU1); CDP-diacylglycerol--glycerol-3-phosphate 3-phosphatidyltransferase, mitochondrial (Pgs1, Q8BHF7); CDP-diacylglycerol--glycerol-3-phosphate 3-phosphatidyltransferase, mitochondrial (Pgs1, Q8R4R7); Phosphatidylglycerophosphatase and protein-tyrosine phosphatase 1 (Ptpmt1, Q66GT5); Phosphatidylglycerophosphatase and protein-tyrosine phosphatase 1 (Ptpmt1, Q9D622); Glycerol-3-phosphate acyltransferase; Cardiolipin synthase

Genes in the diagram:
Gpam, Crls1

Metabolites:
Anteisotridecanoyl-CoA; CDP-DG(18:2(9Z,11Z)/a-25:0); CDP-DG(a-13:0/a-13:0); Coenzyme A; Cytidine monophosphate; Cytidine triphosphate; Dihydroxyacetone phosphate; Glycerol 3-phosphate; Hydrogen Ion; LysoPA(a-13:0/0:0); NAD; NADH; PA(a-13:0/a-13:0); PG(16:0/16:0); PGP(a-13:0/a-13:0); Phosphate; Pyrophosphate; Water

References:
PMID 3027100, PMID 3755721, PMID 3015943, PMID 1721057, PMID 16682971, PMID 16141072